AGORA 1.03 Staphylococcus capitis QN1: Transport, extracellular
Organism: Staphylococcus capitis QN1
171 reactions and 137 genes.

- 1,2-Diacyl-sn-glycerol (dioctadecanoyl, n-C18:0) [extracellular space] → 1,2-Diacyl-sn-glycerol (dioctadecanoyl, n-C18:0) [cytosol]. 1,2 diacylglycerol transport (extracellular to cytoplasm, n-C18:0), no gene assigned.
- meso-2,6-Diaminoheptanedioate [extracellular space] + H+ [extracellular space] ⇌ meso-2,6-Diaminoheptanedioate [cytosol] + H+ [cytosol]. meso-2,6-Diaminoheptanedioate transport via proton symport, reversible, no gene assigned.
- 3-methyl-2-oxopentanoate [extracellular space] + H+ [extracellular space] ⇌ 3-methyl-2-oxopentanoate [cytosol] + H+ [cytosol]. 3-Methyl-2-oxopentanoate transport via proton symport reversible, no gene assigned.
- 4-Aminobenzoate [extracellular space] + H+ [extracellular space] → 4-Aminobenzoate [cytosol] + H+ [cytosol]. 4-aminobenzoic acid transport via proton symport, no gene assigned.
- 4-hydroxybenzoate [extracellular space] + H+ [extracellular space] ⇌ 4-hydroxybenzoate [cytosol] + H+ [cytosol]. 4-Hydroxybenzoate transport via proton symport, encoded by unknown gene.
- acetaldehyde [extracellular space] ⇌ acetaldehyde [cytosol]. Acetaldehyde Reversible Transport, no gene assigned.
- N-acetyl-D-glucosamine [extracellular space] + Phosphoenolpyruvate [cytosol] → N-acetyl-D-glucosamine 6-phosphate(2-) [cytosol] + pyruvate [cytosol]. N-Acetyl-D-glucosamine transport via PEP:Pyr PTS, encoded by (g.25284.CDS.379) and (g.25284.CDS.2291) and (g.25284.CDS.2104) and (g.25284.CDS.379).
- acetate [extracellular space] + H+ [extracellular space] ⇌ acetate [cytosol] + H+ [cytosol]. Acetate Reversible Transport via Proton Symport, no gene assigned.
- Adenosine [extracellular space] + H+ [extracellular space] ⇌ Adenosine [cytosol] + H+ [cytosol]. Adenosine Transport Cnt3, encoded by g.25284.CDS.2269.
- Adenosylcobalamin [extracellular space] + ATP [cytosol] + H2O [cytosol] → Adenosylcobalamin [cytosol] + ADP [cytosol] + H+ [cytosol] + phosphate [cytosol]. Adenosylcobalamin transport via ABC system, encoded by g.25284.CDS.1014.
- 2-Oxoglutarate [extracellular space] + H+ [extracellular space] ⇌ 2-Oxoglutarate [cytosol] + H+ [cytosol]. 2-oxoglutarate reversible transport via symport, encoded by g.25284.CDS.1487.
- L-alanyl-L-aspartate [extracellular space] + ATP [cytosol] + H2O [cytosol] → ADP [cytosol] + L-alanyl-L-aspartate [cytosol] + H+ [cytosol] + phosphate [cytosol]. L-alanyl-L-aspartate transport via ABC system, encoded by ((g.25284.CDS.1945)) or ((g.25284.CDS.2112)) or ((g.25284.CDS.2103)) or ((g.25284.CDS.970 or g.25284.CDS.2039)).
- L-alanyl-L-glutamine [extracellular space] + ATP [cytosol] + H2O [cytosol] → ADP [cytosol] + L-alanyl-L-glutamine [cytosol] + H+ [cytosol] + phosphate [cytosol]. L-alanyl-L-glutamine transport via ABC system, encoded by ((g.25284.CDS.1945)) or ((g.25284.CDS.2112)) or ((g.25284.CDS.2103)) or ((g.25284.CDS.970 or g.25284.CDS.2039)).
- L-alanyl-L-glutamate [extracellular space] + ATP [cytosol] + H2O [cytosol] → ADP [cytosol] + L-alanyl-L-glutamate [cytosol] + H+ [cytosol] + phosphate [cytosol]. L-alanyl-L-glutamate transport via ABC system, encoded by ((g.25284.CDS.1945)) or ((g.25284.CDS.2112)) or ((g.25284.CDS.2103)) or ((g.25284.CDS.970 or g.25284.CDS.2039)).
- L-alanylglycine [extracellular space] + ATP [cytosol] + H2O [cytosol] → ADP [cytosol] + L-alanylglycine [cytosol] + H+ [cytosol] + phosphate [cytosol]. L-alanylglycine transport via ABC system, encoded by ((g.25284.CDS.1945)) or ((g.25284.CDS.2112)) or ((g.25284.CDS.2103)) or ((g.25284.CDS.2039 or g.25284.CDS.970)).
- L-alanyl-L-histidine [extracellular space] + ATP [cytosol] + H2O [cytosol] → ADP [cytosol] + L-alanyl-L-histidine [cytosol] + H+ [cytosol] + phosphate [cytosol]. L-alanyl-L-histidine transport via ABC system, encoded by ((g.25284.CDS.1945)) or ((g.25284.CDS.2112)) or ((g.25284.CDS.2103)) or ((g.25284.CDS.970 or g.25284.CDS.2039)).
- L-alanyl-L-leucine [extracellular space] + ATP [cytosol] + H2O [cytosol] → ADP [cytosol] + L-alanyl-L-leucine [cytosol] + H+ [cytosol] + phosphate [cytosol]. L-alanyl-L-leucine transport via ABC system, encoded by ((g.25284.CDS.1945)) or ((g.25284.CDS.2112)) or ((g.25284.CDS.2103)) or ((g.25284.CDS.970 or g.25284.CDS.2039)).
- L-alanyl-L-threonine [extracellular space] + ATP [cytosol] + H2O [cytosol] → ADP [cytosol] + L-alanyl-L-threonine [cytosol] + H+ [cytosol] + phosphate [cytosol]. L-alanyl-L-threonine transport via ABC system, encoded by ((g.25284.CDS.1945)) or ((g.25284.CDS.2112)) or ((g.25284.CDS.2103)) or ((g.25284.CDS.970 or g.25284.CDS.2039)).
- L-alanine [extracellular space] + H+ [extracellular space] ⇌ L-alanine [cytosol] + H+ [cytosol]. L-Alanine Reversible Transport via Proton Symport, encoded by g.25284.CDS.711.
- Arbutin [extracellular space] + Phosphoenolpyruvate [cytosol] → Arbutin 6-phosphate [cytosol] + pyruvate [cytosol]. arbutin transport via PEP:Pyr PTS, encoded by (g.25284.CDS.2291) and (g.25284.CDS.2104).
- L-argininium(1+) [extracellular space] + H+ [extracellular space] → L-argininium(1+) [cytosol] + H+ [cytosol]. L arginine transport in via proton symport, no gene assigned.
- L-argininium(1+) [extracellular space] + Ornithine [cytosol] ⇌ L-argininium(1+) [cytosol] + Ornithine [extracellular space]. Y+Lat2 Utilized Transport, encoded by g.25284.CDS.2036 or g.25284.CDS.2267 or g.25284.CDS.2266 or g.25284.CDS.1921 or g.25284.CDS.1035.
- Arsenobetaine [extracellular space] + ATP [cytosol] + H2O [cytosol] → ADP [cytosol] + Arsenobetaine [cytosol] + H+ [cytosol] + phosphate [cytosol]. arsenobetaine transport in via ABC system, encoded by g.25284.CDS.302.
- Arsenobetaine [extracellular space] + H+ [extracellular space] ⇌ Arsenobetaine [cytosol] + H+ [cytosol]. arsenobetaine transport in via proton symport, encoded by g.25284.CDS.1498 or g.25284.CDS.756.
- L-asparagine [extracellular space] + H+ [extracellular space] ⇌ L-asparagine [cytosol] + H+ [cytosol]. L-asparagine reversible transport via proton symport, no gene assigned.
- arsenite [extracellular space] ⇌ arsenite [cytosol]. arsenite transport via diffusion, encoded by g.25284.CDS.2278 or g.25284.CDS.1719.
- arsenate [extracellular space] ⇌ arsenate [cytosol]. Arsenate transport via permease, encoded by g.25284.CDS.2278 or g.25284.CDS.1719.
- L-aspartate(1-) [extracellular space] + H+ [extracellular space] ⇌ L-aspartate(1-) [cytosol] + H+ [cytosol]. L-aspartate reversible transport via proton symport, no gene assigned.
- ATP [cytosol] + Biotin [extracellular space] + H2O [cytosol] → ADP [cytosol] + Biotin [cytosol] + H+ [cytosol] + phosphate [cytosol]. Biotin transport via ABC system, encoded by g.25284.CDS.1146.
- calcium(2+) [extracellular space] + H+ [cytosol] → calcium(2+) [cytosol] + H+ [extracellular space]. Calcium transport via proton antiport, irreversible, encoded by unknown gene.
- ATP [cytosol] + Cob(I)alamin [extracellular space] + H2O [cytosol] → ADP [cytosol] + Cob(I)alamin [cytosol] + H+ [cytosol] + phosphate [cytosol]. Cob(1)alamin transport via ABC system (EC 3.6.3.33), encoded by g.25284.CDS.1014.
- ATP [cytosol] + Cob(II)alamin [extracellular space] + H2O [cytosol] → ADP [cytosol] + Cob(II)alamin [cytosol] + H+ [cytosol] + phosphate [cytosol]. Cob(II)alamin transport via ABC system, encoded by g.25284.CDS.1014.
- ATP [cytosol] + Cadmium [cytosol] + H2O [cytosol] → ADP [cytosol] + Cadmium [extracellular space] + H+ [cytosol] + phosphate [cytosol]. cadmium transport out via ABC system (EC 3.6.3.3, 3.6.3.46), encoded by g.25284.CDS.1365.
- ATP [cytosol] + L-cysteinylglycine [extracellular space] + H2O [cytosol] → ADP [cytosol] + L-cysteinylglycine [cytosol] + H+ [cytosol] + phosphate [cytosol]. L-cysteinylglycine transport via ABC system, encoded by ((g.25284.CDS.1945)) or ((g.25284.CDS.2112)) or ((g.25284.CDS.2103)) or ((g.25284.CDS.970 or g.25284.CDS.2039)).
- ATP [cytosol] + Choline [extracellular space] + H2O [cytosol] → ADP [cytosol] + Choline [cytosol] + H+ [cytosol] + phosphate [cytosol]. choline transport via ABC system, encoded by (g.25284.CDS.1677 or g.25284.CDS.1735) and (g.25284.CDS.1863 or g.25284.CDS.1830) and (g.25284.CDS.1119 or g.25284.CDS.1070) and (g.25284.CDS.1920 or g.25284.CDS.1399).
- Choline [extracellular space] + H+ [extracellular space] ⇌ Choline [cytosol] + H+ [cytosol]. choline transport via proton symport, reversible, encoded by g.25284.CDS.1737.
- ATP [cytosol] + Choline sulfate [extracellular space] + H2O [cytosol] → ADP [cytosol] + Choline sulfate [cytosol] + H+ [cytosol] + phosphate [cytosol]. Choline ABC transport, encoded by (g.25284.CDS.1735 or g.25284.CDS.1677) and (g.25284.CDS.1399 or g.25284.CDS.1920) and (g.25284.CDS.1830 or g.25284.CDS.1863) and (g.25284.CDS.1119 or g.25284.CDS.1070).
- Citrate-Mg [extracellular space] + H+ [extracellular space] → Citrate-Mg [cytosol] + H+ [cytosol]. citrate-Mg transport in via proton symport, encoded by g.25284.CDS.1594.
- CO2 [extracellular space] ⇌ CO2 [cytosol]. CO2 Transporter via Diffusion, encoded by unknown gene.
- Co2+ [cytosol] ⇌ Co2+ [extracellular space]. cobalt transport in/out via permease (no H+), encoded by g.25284.CDS.1292 or g.25284.CDS.1741.
- ATP [cytosol] + L-Carnitine [extracellular space] + H2O [cytosol] → ADP [cytosol] + L-Carnitine [cytosol] + H+ [cytosol] + phosphate [cytosol]. L-carnitine transport via ABC system, encoded by (g.25284.CDS.1070 or g.25284.CDS.1119) and (g.25284.CDS.1830 or g.25284.CDS.1863) and (g.25284.CDS.1399 or g.25284.CDS.1920) and (g.25284.CDS.1677 or g.25284.CDS.1735).
- ATP [cytosol] + crotonobetaine [extracellular space] + H2O [cytosol] → ADP [cytosol] + crotonobetaine [cytosol] + H+ [cytosol] + phosphate [cytosol]. Crotono-betaine ABC transport, encoded by g.25284.CDS.302.
- L-cysteine [extracellular space] + H+ [extracellular space] ⇌ L-cysteine [cytosol] + H+ [cytosol]. L-cysteine reversible transport via proton symport, no gene assigned.
- Cytidine [extracellular space] + H+ [extracellular space] ⇌ Cytidine [cytosol] + H+ [cytosol]. Cytidine Transport in via Proton Symport, Reversible, encoded by g.25284.CDS.2269.
- Diacetyl [cytosol] + H+ [extracellular space] → Diacetyl [extracellular space] + H+ [cytosol]. diacetyl transport out via proton antiport, no gene assigned.
- 2-deoxyadenosine [extracellular space] + H+ [extracellular space] ⇌ 2-deoxyadenosine [cytosol] + H+ [cytosol]. deoxyadenosine transport in via proton symport reversible, encoded by g.25284.CDS.2269.
- D-alanine [extracellular space] + H+ [extracellular space] ⇌ D-alanine [cytosol] + H+ [cytosol]. D-Alanine Transport via Proton Symport, encoded by ((g.25284.CDS.851 or g.25284.CDS.1652 or g.25284.CDS.1598)) or ((g.25284.CDS.711)) or ((g.25284.CDS.1598 or g.25284.CDS.851 or g.25284.CDS.1652)).
- Deoxycytidine [extracellular space] + H+ [extracellular space] ⇌ Deoxycytidine [cytosol] + H+ [cytosol]. deoxycytidine transport in via proton symport reversible, encoded by g.25284.CDS.2269.
- Deoxyguanosine [extracellular space] + H+ [extracellular space] → Deoxyguanosine [cytosol] + H+ [cytosol]. deoxyguanosine transport in via proton symport, encoded by g.25284.CDS.2269.
- Deoxyinosine [extracellular space] + H+ [extracellular space] → Deoxyinosine [cytosol] + H+ [cytosol]. deoxyinosine transport in via proton symport, encoded by g.25284.CDS.2269.
- ATP [cytosol] + 2-deoxy-D-ribose [extracellular space] + H2O [cytosol] → ADP [cytosol] + 2-deoxy-D-ribose [cytosol] + H+ [cytosol] + phosphate [cytosol]. Deoxyribose transport via ABC system, encoded by g.25284.CDS.1109.
- H+ [extracellular space] + D-serine [extracellular space] ⇌ H+ [cytosol] + D-serine [cytosol]. d_Serine transport via proton symport, encoded by g.25284.CDS.1598 or g.25284.CDS.851 or g.25284.CDS.1652.
- Deoxyuridine [extracellular space] + H+ [extracellular space] → Deoxyuridine [cytosol] + H+ [cytosol]. deoxyuridine transport in via proton symport, encoded by g.25284.CDS.2269.
- H+ [extracellular space] + (R)-lactate [extracellular space] ⇌ H+ [cytosol] + (R)-lactate [cytosol]. D-Lactate Transport via Proton Symport, no gene assigned.
- H+ [cytosol] + (R)-lactate [extracellular space] + (S)-malate(2-) [cytosol] + Sodium [extracellular space] ⇌ H+ [extracellular space] + (R)-lactate [cytosol] + (S)-malate(2-) [extracellular space] + Sodium [cytosol]. Na+ lactate / malate H+ antiporter, encoded by g.25284.CDS.919 or g.25284.CDS.2279.
- 2 H+ [extracellular space] + (S)-lactate [cytosol] + (S)-malate(2-) [extracellular space] + Sodium [cytosol] ⇌ 2 H+ [cytosol] + (S)-lactate [extracellular space] + (S)-malate(2-) [cytosol] + Sodium [extracellular space]. malate-H+/na1[c]-lactate antiporter, encoded by g.25284.CDS.2279 or g.25284.CDS.919.
- H+ [extracellular space] + (S)-lactate [extracellular space] → H+ [cytosol] + (S)-lactate [cytosol]. L-lactate reversible transport via proton symport irreversible, no gene assigned.
- (S)-malate(2-) [extracellular space] + Sodium [extracellular space] ⇌ (S)-malate(2-) [cytosol] + Sodium [cytosol]. na1[c]/malate symporter, encoded by ((g.25284.CDS.919 or g.25284.CDS.2279)) or ((g.25284.CDS.1487)).
- H+ [extracellular space] + (S)-malate(2-) [extracellular space] → H+ [cytosol] + (S)-malate(2-) [cytosol]. L malate transport in via proton symport, encoded by g.25284.CDS.1487.
- ATP [cytosol] + Fe2+ [extracellular space] + H2O [cytosol] → ADP [cytosol] + Fe2+ [cytosol] + H+ [cytosol] + phosphate [cytosol]. iron (II) transport via ABC system, encoded by g.25284.CDS.1491.
- 2 Fe2+ + H+ + NAD+ ⇌ 2 Fe3+ + NADH in the cytosol. Fe2 NAD oxidoreductase, encoded by g.25284.CDS.1208.
- ATP [cytosol] + Fe3+ [extracellular space] + H2O [cytosol] → ADP [cytosol] + Fe3+ [cytosol] + H+ [cytosol] + phosphate [cytosol]. iron (III) transport via ABC system (EC 3.6.3.30), encoded by unknown gene.
- Fe3+ [extracellular space] → Fe3+ [cytosol]. iron III transport, encoded by (g.25284.CDS.1704) and (g.25284.CDS.1279).
- ATP [cytosol] + Ferrichrome [extracellular space] + H2O [cytosol] → ADP [cytosol] + Ferrichrome [cytosol] + H+ [cytosol] + phosphate [cytosol]. Ferrichrome transport via ABC module, encoded by ((g.25284.CDS.1615) and (g.25284.CDS.1037)) or ((g.25284.CDS.1894 or g.25284.CDS.1713)).
- ATP [cytosol] + 2 Citrate [extracellular space] + Fe3+ [extracellular space] + H2O [cytosol] → ADP [cytosol] + 2 Citrate [cytosol] + Fe3+ [cytosol] + H+ [cytosol] + phosphate [cytosol]. iron (III) dicitrate transport via ABC system, encoded by g.25284.CDS.1104.
- Formate [extracellular space] + H+ [extracellular space] ⇌ Formate [cytosol] + H+ [cytosol]. formate transport in via proton symport, encoded by g.25284.CDS.1205.
- D-Fructose [extracellular space] + Phosphoenolpyruvate [cytosol] → D-Fructose 1-phosphate [cytosol] + pyruvate [cytosol]. D-fructose transport via PEP:Pyr PTS, encoded by (g.25284.CDS.70 or g.25284.CDS.846) and (g.25284.CDS.70 or g.25284.CDS.846) and (g.25284.CDS.846 or g.25284.CDS.70) and (g.25284.CDS.2104) and (g.25284.CDS.2291).
- galactitol [extracellular space] + Phosphoenolpyruvate [cytosol] → Galactitol 1-phosphate [cytosol] + pyruvate [cytosol]. Galactitol transport via PEP:Pyr PTS, encoded by (g.25284.CDS.2104) and (g.25284.CDS.2291).
- ATP [cytosol] + D-Galactose [extracellular space] + H2O [cytosol] → ADP [cytosol] + D-Galactose [cytosol] + H+ [cytosol] + phosphate [cytosol]. D-galactose transport via ABC system (EC 3.6.3.17), no gene assigned.
- D-Glucosamine [extracellular space] + Phosphoenolpyruvate [cytosol] → D-Glucosamine 6-phosphate [cytosol] + pyruvate [cytosol]. D-glucosamine transport via PEP:Pyr PTS, encoded by (g.25284.CDS.2104) and (g.25284.CDS.2291).
- ATP [cytosol] + gamma-butyrobetaine [extracellular space] + H2O [cytosol] → ADP [cytosol] + gamma-butyrobetaine [cytosol] + H+ [cytosol] + phosphate [cytosol]. gbbtn[c] ABC transport, encoded by g.25284.CDS.302.
- glycolaldehyde [extracellular space] ⇌ glycolaldehyde [cytosol]. Glycoaldehydye reversible transport, no gene assigned.
- D-gluconate [extracellular space] + H+ [extracellular space] ⇌ D-gluconate [cytosol] + H+ [cytosol]. D-gluconate transport via proton symport, reversible, encoded by g.25284.CDS.1117.
- ATP [cytosol] + D-glucose [extracellular space] + H2O [cytosol] → ADP [cytosol] + D-glucose [cytosol] + H+ [cytosol] + phosphate [cytosol]. D-glucose transport via ABC system (EC 3.6.3.17), no gene assigned.
- D-glucose [extracellular space] + Phosphoenolpyruvate [cytosol] → D-Glucose 6-phosphate [cytosol] + pyruvate [cytosol]. D-glucose transport via PEP:Pyr PTS, encoded by ((g.25284.CDS.1916) and (g.25284.CDS.1916 or g.25284.CDS.428) and (g.25284.CDS.1916)) or ((g.25284.CDS.1916) and (g.25284.CDS.2291) and (g.25284.CDS.2104) and (g.25284.CDS.1916 or g.25284.CDS.428) and (g.25284.CDS.1916)) or ((g.25284.CDS.1181 or g.25284.CDS.1042) and (g.25284.CDS.1181 or g.25284.CDS.1042)).
- L-glutamine [extracellular space] + H+ [extracellular space] ⇌ L-glutamine [cytosol] + H+ [cytosol]. L-glutamine reversible transport via proton symport, no gene assigned.
- ATP [cytosol] + L-glutamate(1-) [extracellular space] + H2O [cytosol] → ADP [cytosol] + L-glutamate(1-) [cytosol] + H+ [cytosol] + phosphate [cytosol]. L-glutamate transport via ABC system (EC 3.6.3.21), encoded by g.25284.CDS.785.
- L-glutamate(1-) [extracellular space] + H+ [extracellular space] ⇌ L-glutamate(1-) [cytosol] + H+ [cytosol]. L-glutamate transport via proton symport, reversible, encoded by g.25284.CDS.1098.
- ATP [cytosol] + Glycyl-L-asparagine [extracellular space] + H2O [cytosol] → ADP [cytosol] + Glycyl-L-asparagine [cytosol] + H+ [cytosol] + phosphate [cytosol]. Glycyl-L-asparagine transport via ABC system, encoded by ((g.25284.CDS.1945)) or ((g.25284.CDS.2112)) or ((g.25284.CDS.2103)) or ((g.25284.CDS.970 or g.25284.CDS.2039)).
- ATP [cytosol] + Glycyl-L-aspartate [extracellular space] + H2O [cytosol] → ADP [cytosol] + Glycyl-L-aspartate [cytosol] + H+ [cytosol] + phosphate [cytosol]. Glycyl-L-aspartate transport via ABC system, encoded by ((g.25284.CDS.1945)) or ((g.25284.CDS.2112)) or ((g.25284.CDS.2103)) or ((g.25284.CDS.2039 or g.25284.CDS.970)).
- ATP [cytosol] + glycine betaine [extracellular space] + H2O [cytosol] → ADP [cytosol] + glycine betaine [cytosol] + H+ [cytosol] + phosphate [cytosol]. Glycine betaine transport via ABC system, encoded by ((g.25284.CDS.302)) or ((g.25284.CDS.445)) or ((g.25284.CDS.302)).
- glycine betaine [extracellular space] + H+ [extracellular space] ⇌ glycine betaine [cytosol] + H+ [cytosol]. Glycine betaine transport via proton symport, reversible, encoded by g.25284.CDS.1498 or g.25284.CDS.756.
- ATP [cytosol] + Gly-Cys [extracellular space] + H2O [cytosol] → ADP [cytosol] + Gly-Cys [cytosol] + H+ [cytosol] + phosphate [cytosol]. Gly-Cys ABC transporter, encoded by ((g.25284.CDS.1945)) or ((g.25284.CDS.2112)) or ((g.25284.CDS.2103)) or ((g.25284.CDS.2039 or g.25284.CDS.970)).
- Glycerol [cytosol] ⇌ Glycerol [extracellular space]. Glycerol Transport via Channel, encoded by g.25284.CDS.25.
- ATP [cytosol] + Glycyl-L-glutamine [extracellular space] + H2O [cytosol] → ADP [cytosol] + Glycyl-L-glutamine [cytosol] + H+ [cytosol] + phosphate [cytosol]. Glycyl-L-glutamine transport via ABC system, encoded by ((g.25284.CDS.1945)) or ((g.25284.CDS.2112)) or ((g.25284.CDS.2103)) or ((g.25284.CDS.970 or g.25284.CDS.2039)).
- ATP [cytosol] + Glycyl-L-glutamate [extracellular space] + H2O [cytosol] → ADP [cytosol] + Glycyl-L-glutamate [cytosol] + H+ [cytosol] + phosphate [cytosol]. Glycyl-L-glutamate transport via ABC system, encoded by ((g.25284.CDS.1945)) or ((g.25284.CDS.2112)) or ((g.25284.CDS.2103)) or ((g.25284.CDS.970 or g.25284.CDS.2039)).
- Glycylleucine [extracellular space] + H+ [extracellular space] → Glycylleucine [cytosol] + H+ [cytosol]. Transport of Glycylleucine by the Apical Pept1 Amino Acid Transporters, encoded by ((g.25284.CDS.1945)) or ((g.25284.CDS.2112)) or ((g.25284.CDS.2103)) or ((g.25284.CDS.970 or g.25284.CDS.2039)).
- ATP [cytosol] + Glycyl-L-methionine [extracellular space] + H2O [cytosol] → ADP [cytosol] + Glycyl-L-methionine [cytosol] + H+ [cytosol] + phosphate [cytosol]. Glycyl-L-methionine transport via ABC system, encoded by ((g.25284.CDS.1945)) or ((g.25284.CDS.2112)) or ((g.25284.CDS.2103)) or ((g.25284.CDS.970 or g.25284.CDS.2039)).
- ATP [cytosol] + Glycylphenylalanine [extracellular space] + H2O [cytosol] → ADP [cytosol] + Glycylphenylalanine [cytosol] + H+ [cytosol] + phosphate [cytosol]. Glycyl-L-phenylalanine transport via ABC system, encoded by ((g.25284.CDS.1945)) or ((g.25284.CDS.2112)) or ((g.25284.CDS.2103)) or ((g.25284.CDS.2039 or g.25284.CDS.970)).
- ATP [cytosol] + Glycylproline [extracellular space] + H2O [cytosol] → ADP [cytosol] + Glycylproline [cytosol] + H+ [cytosol] + phosphate [cytosol]. Glycyl-L-proline transport via ABC system, encoded by ((g.25284.CDS.1945)) or ((g.25284.CDS.2112)) or ((g.25284.CDS.2103)) or ((g.25284.CDS.2039 or g.25284.CDS.970)).
- ATP [cytosol] + Glycyl-L-tyrosine [extracellular space] + H2O [cytosol] → ADP [cytosol] + Glycyl-L-tyrosine [cytosol] + H+ [cytosol] + phosphate [cytosol]. Glycyl-L-tyrosine transport via ABC system, encoded by ((g.25284.CDS.1945)) or ((g.25284.CDS.2112)) or ((g.25284.CDS.2103)) or ((g.25284.CDS.970 or g.25284.CDS.2039)).
- Glycine [extracellular space] + H+ [extracellular space] ⇌ Glycine [cytosol] + H+ [cytosol]. Glycine Reversible Transport via Proton Symport, encoded by g.25284.CDS.1652 or g.25284.CDS.851 or g.25284.CDS.1598.
- Guanine [extracellular space] + H+ [extracellular space] → Guanine [cytosol] + H+ [cytosol]. guanine transport in via proton symport, no gene assigned.
- H2O [extracellular space] ⇌ H2O [cytosol]. H2O Transport via Diffusion, encoded by unknown gene.
- Hydrogen sulfide [extracellular space] ⇌ Hydrogen sulfide [cytosol]. h2s transport (diffusion), no gene assigned.
- ATP [cytosol] + H2O [cytosol] + Protoheme [extracellular space] → ADP [cytosol] + H+ [cytosol] + Protoheme [cytosol] + phosphate [cytosol]. Heme transport via ABC system (EC 3.6.3.41), encoded by (g.25284.CDS.1894 or g.25284.CDS.1713) and (g.25284.CDS.1037) and (g.25284.CDS.1615).
- ATP [cytosol] + H2O [cytosol] + Hg2+ [cytosol] → ADP [cytosol] + H+ [cytosol] + Hg2+ [extracellular space] + phosphate [cytosol]. Mercury (Hg+2) ABC transporter, encoded by g.25284.CDS.1365.
- H+ [extracellular space] + L-histidine [extracellular space] ⇌ H+ [cytosol] + L-histidine [cytosol]. L-histidine reversible transport via proton symport, no gene assigned.
- H+ [extracellular space] + L-isoleucine [extracellular space] ⇌ H+ [cytosol] + L-isoleucine [cytosol]. L-isoleucine reversible transport via proton symport, encoded by g.25284.CDS.86 or g.25284.CDS.1229.
- H+ [extracellular space] + myo-inositol [extracellular space] ⇌ H+ [cytosol] + myo-inositol [cytosol]. Transport of Inositol via Proton Symport, encoded by g.25284.CDS.981.
- H+ [extracellular space] + Inosine [extracellular space] ⇌ H+ [cytosol] + Inosine [cytosol]. Inosine Transport in via Proton Symport, Reversible, encoded by g.25284.CDS.2269.
- Lactose [extracellular space] + Phosphoenolpyruvate [cytosol] → Lactose 6-phosphate [cytosol] + pyruvate [cytosol]. Lactose transport via PEP:Pyr PTS, encoded by ((g.25284.CDS.1145)) or ((g.25284.CDS.1057)) or ((g.25284.CDS.1145)).
- H+ [extracellular space] + L-leucine [extracellular space] ⇌ H+ [cytosol] + L-leucine [cytosol]. L-leucine reversible transport via proton symport, encoded by g.25284.CDS.86 or g.25284.CDS.1229.
- Maltose [extracellular space] + Phosphoenolpyruvate [cytosol] → Maltose 6-phosphate [cytosol] + pyruvate [cytosol]. maltose transport via PEP:Pyr PTS, encoded by (g.25284.CDS.1042 or g.25284.CDS.1181) and (g.25284.CDS.2291) and (g.25284.CDS.1042 or g.25284.CDS.1181) and (g.25284.CDS.2104).
- ATP [cytosol] + H2O [cytosol] + D-Mannose [extracellular space] → ADP [cytosol] + H+ [cytosol] + D-Mannose [cytosol] + phosphate [cytosol]. mannose transport via ABC transporter, no gene assigned.
- D-Mannose [extracellular space] + Phosphoenolpyruvate [cytosol] → D-Mannose 6-phosphate [cytosol] + pyruvate [cytosol]. D-mannose transport via PEP:Pyr PTS, encoded by (g.25284.CDS.2291) and (g.25284.CDS.1672) and (g.25284.CDS.1672) and (g.25284.CDS.2104) and (g.25284.CDS.1672).
- ATP [cytosol] + H2O [cytosol] + L-methionyl-L-alanine [extracellular space] → ADP [cytosol] + H+ [cytosol] + L-methionyl-L-alanine [cytosol] + phosphate [cytosol]. L-methionyl-L-alanine transport via ABC system, encoded by ((g.25284.CDS.1945)) or ((g.25284.CDS.2112)) or ((g.25284.CDS.2103)) or ((g.25284.CDS.2039 or g.25284.CDS.970)).
- ATP [cytosol] + H2O [cytosol] + D-Methionine [extracellular space] → ADP [cytosol] + H+ [cytosol] + D-Methionine [cytosol] + phosphate [cytosol]. D-methionine transport via ABC system, encoded by (g.25284.CDS.2102) and (g.25284.CDS.2275).
- ATP [cytosol] + H2O [cytosol] + L-Methionine Sulfoxide [extracellular space] → ADP [cytosol] + H+ [cytosol] + L-Methionine Sulfoxide [cytosol] + phosphate [cytosol]. L-methionine S-oxide transport via ABC system, encoded by (g.25284.CDS.2275) and (g.25284.CDS.2102).
- L-Methionine Sulfoxide + Reduced thioredoxin ⇌ H2O + L-methionine + Oxidized thioredoxin in the cytosol. L-methionine-S-oxide reductase, reversible, encoded by g.25284.CDS.934 or g.25284.CDS.1125 or g.25284.CDS.725.
- H+ [extracellular space] + L-methionine [extracellular space] ⇌ H+ [cytosol] + L-methionine [cytosol]. L-methionine reversible transport via proton symport, no gene assigned.
- ATP [cytosol] + H2O [cytosol] + L-methionine-R-sulfoxide [extracellular space] → ADP [cytosol] + H+ [cytosol] + L-methionine-R-sulfoxide [cytosol] + phosphate [cytosol]. L-methionine R-oxide transport via ABC system, encoded by (g.25284.CDS.2275) and (g.25284.CDS.2102).
- ATP [cytosol] + H2O [cytosol] + L-methionine [extracellular space] → ADP [cytosol] + H+ [cytosol] + L-methionine [cytosol] + phosphate [cytosol]. L-methionine transport via ABC system, encoded by (g.25284.CDS.2275) and (g.25284.CDS.2102).
- D-Mannitol [extracellular space] + Phosphoenolpyruvate [cytosol] → D-Mannitol 1-phosphate [cytosol] + pyruvate [cytosol]. mannitol transport via PEP:Pyr PTS, encoded by (g.25284.CDS.2291) and (g.25284.CDS.1761) and (g.25284.CDS.1825) and (g.25284.CDS.1825) and (g.25284.CDS.2104).
- ATP [cytosol] + H2O [cytosol] + Mn2+ [extracellular space] → ADP [cytosol] + H+ [cytosol] + Mn2+ [cytosol] + phosphate [cytosol]. manganese transport via ABC system (EC 3.6.3.35), encoded by (g.25284.CDS.685) and (g.25284.CDS.830) and (g.25284.CDS.587).
- H+ [extracellular space] + Mn2+ [extracellular space] → H+ [cytosol] + Mn2+ [cytosol]. manganese transport in via proton symport, encoded by g.25284.CDS.2107.
- H+ [cytosol] + Nicotinate [cytosol] ⇌ H+ [extracellular space] + Nicotinate [extracellular space]. Nicotinic acid transport by proton symport reversible, no gene assigned.
- H+ [extracellular space] + Sodium [cytosol] → H+ [cytosol] + Sodium [extracellular space]. sodium transport out via proton antiport, encoded by ((g.25284.CDS.2198 or g.25284.CDS.219)) or ((g.25284.CDS.598 or g.25284.CDS.2208)) or ((g.25284.CDS.2298 or g.25284.CDS.258)) or ((g.25284.CDS.2152 or g.25284.CDS.130)) or ((g.25284.CDS.1944 or g.25284.CDS.45)) or ((g.25284.CDS.845 or g.25284.CDS.1539 or g.25284.CDS.2139)) or ((g.25284.CDS.1062) and (g.25284.CDS.2139 or g.25284.CDS.1539 or g.25284.CDS.845)) or ((g.25284.CDS.2272 or g.25284.CDS.861)) or ((g.25284.CDS.125 or g.25284.CDS.2063)).
- Ammonium [extracellular space] ⇌ Ammonium [cytosol]. Transport of Ammonium ion, encoded by g.25284.CDS.1567.
- H+ [extracellular space] + Nitrate [extracellular space] → H+ [cytosol] + Nitrate [cytosol]. nitrate transport in via proton symport, encoded by g.25284.CDS.1016.
- O2 [extracellular space] ⇌ O2 [cytosol]. O2 Transport (Diffusion), encoded by unknown gene.
- ATP [cytosol] + H2O [cytosol] + Lead [cytosol] → ADP [cytosol] + H+ [cytosol] + Lead [extracellular space] + phosphate [cytosol]. Lead (Pb+2) ABC transporter, encoded by g.25284.CDS.1365.
- H+ [extracellular space] + L-phenylalanine [extracellular space] ⇌ H+ [cytosol] + L-phenylalanine [cytosol]. L-phenylalanine reversible transport via proton symport, no gene assigned.
- ATP [cytosol] + H2O [cytosol] + phosphate [extracellular space] → ADP [cytosol] + H+ [cytosol] + 2 phosphate [cytosol]. phosphate transport via ABC system (EC 3.6.3.27), encoded by (g.25284.CDS.609) and (g.25284.CDS.441) and (g.25284.CDS.320) and (g.25284.CDS.386).
- H+ [extracellular space] + phosphate [extracellular space] ⇌ H+ [cytosol] + phosphate [cytosol]. Transport of Orthophosphate, encoded by g.25284.CDS.64.
- propionate [cytosol] → propionate [extracellular space]. propionate transporter, irreversible, no gene assigned.
- H+ [cytosol] + Diphosphate [cytosol] → H+ [extracellular space] + Diphosphate [extracellular space]. Diphosphate export via proton symport, encoded by g.25284.CDS.64.
- L-proline [extracellular space] ⇌ L-proline [cytosol]. Transport of Proline via Pat4, encoded by g.25284.CDS.1286.
- ATP [cytosol] + H2O [cytosol] + L-proline [extracellular space] → ADP [cytosol] + H+ [cytosol] + phosphate [cytosol] + L-proline [cytosol]. L-proline transport via ABC system, encoded by g.25284.CDS.445.
- H+ [extracellular space] + L-proline [extracellular space] → H+ [cytosol] + L-proline [cytosol]. L proline transport in via proton symport, encoded by g.25284.CDS.1286.
- Sodium [extracellular space] + L-proline [extracellular space] → Sodium [cytosol] + L-proline [cytosol]. Na+/Proline-L Symporter, encoded by g.25284.CDS.1835.
- ATP [cytosol] + H2O [cytosol] + Putrescine [extracellular space] → ADP [cytosol] + H+ [cytosol] + phosphate [cytosol] + Putrescine [cytosol]. Putrescine-ABC transport (EC 3.6.3.31), encoded by (g.25284.CDS.2090) and (g.25284.CDS.2032) and (g.25284.CDS.1936) and (g.25284.CDS.2262).
- ATP [cytosol] + H2O [cytosol] + Pyridoxamine [extracellular space] → ADP [cytosol] + H+ [cytosol] + phosphate [cytosol] + Pyridoxamine [cytosol]. Pyridoxamine transport via ECF transporter, no gene assigned.
- ATP [cytosol] + H2O [cytosol] + Pyridoxine [extracellular space] → ADP [cytosol] + H+ [cytosol] + phosphate [cytosol] + Pyridoxine [cytosol]. Pyridoxine transport via ECF transporter, no gene assigned.
- ATP [cytosol] + H2O [cytosol] + Pyridoxal [extracellular space] → ADP [cytosol] + H+ [cytosol] + phosphate [cytosol] + Pyridoxal [cytosol]. Pyridoxal transport via ECF transporter, no gene assigned.
- H+ [extracellular space] + Riboflavin [extracellular space] ⇌ H+ [cytosol] + Riboflavin [cytosol]. riboflavin transport in via proton symport reversible, encoded by g.25284.CDS.841.
- Phosphoenolpyruvate [cytosol] + Salicin [extracellular space] → pyruvate [cytosol] + Salicin 6-phosphate [cytosol]. salicin transport via PEP:Pyr PTS, encoded by (g.25284.CDS.2291) and (g.25284.CDS.2104).
- Phosphoenolpyruvate [cytosol] + D-glucitol [extracellular space] → pyruvate [cytosol] + D-Sorbitol 6-phosphate [cytosol]. D sorbitol transport via PEPPyr PTS, encoded by (g.25284.CDS.2291) and (g.25284.CDS.2104).
- H+ [extracellular space] + L-serine [extracellular space] ⇌ H+ [cytosol] + L-serine [cytosol]. L-serine reversible transport via proton symport, encoded by g.25284.CDS.1598 or g.25284.CDS.1652 or g.25284.CDS.851.
- Sulfite [extracellular space] ⇌ Sulfite [cytosol]. sulfite transport via permease, no gene assigned.
- H+ [extracellular space] + sulfate [extracellular space] ⇌ H+ [cytosol] + sulfate [cytosol]. sulfate transport in via proton symport, encoded by g.25284.CDS.1918.
- ATP [cytosol] + H2O [cytosol] + Spermidine [extracellular space] → ADP [cytosol] + H+ [cytosol] + phosphate [cytosol] + Spermidine [cytosol]. spermidine transport via ABC system (EC 3.6.3.31), encoded by (g.25284.CDS.2032) and (g.25284.CDS.1936) and (g.25284.CDS.2262) and (g.25284.CDS.2090).
- H+ [extracellular space] + Succinate [extracellular space] ⇌ H+ [cytosol] + Succinate [cytosol]. succinate transport via proton symport, no gene assigned.
- Phosphoenolpyruvate [cytosol] + Sucrose [extracellular space] → pyruvate [cytosol] + Sucrose 6-phosphate [cytosol]. sucrose transport via PEP:Pyr PTS, encoded by (g.25284.CDS.2291) and (g.25284.CDS.1884) and (g.25284.CDS.1884) and (g.25284.CDS.2104).
- ATP [cytosol] + H2O [cytosol] + sulfate [extracellular space] → ADP [cytosol] + H+ [cytosol] + phosphate [cytosol] + sulfate [cytosol]. sulfate transport via ABC system (EC 3.6.3.25), encoded by g.25284.CDS.1376.
- H+ [extracellular space] + Thymidine [extracellular space] ⇌ H+ [cytosol] + Thymidine [cytosol]. Thymidine Transport in via Proton Symport Reversible, encoded by g.25284.CDS.2269.
- ATP [cytosol] + H2O [cytosol] + Thiamin [extracellular space] → ADP [cytosol] + H+ [cytosol] + phosphate [cytosol] + Thiamin [cytosol]. thiamine transport via ABC system, encoded by (g.25284.CDS.2239) and (g.25284.CDS.2067).
- H+ [extracellular space] + L-threonine [extracellular space] ⇌ H+ [cytosol] + L-threonine [cytosol]. L-threonine reversible transport via proton symport, no gene assigned.
- Phosphoenolpyruvate [cytosol] + Trehalose [extracellular space] → pyruvate [cytosol] + alpha,alpha-Trehalose 6-phosphate [cytosol]. trehalose transport via PEP:Pyr PTS (EC 2.7.1.69), encoded by (g.25284.CDS.2104) and (g.25284.CDS.2291).
- H+ [extracellular space] + L-tyrosine [extracellular space] ⇌ H+ [cytosol] + L-tyrosine [cytosol]. L-tyrosine reversible transport via proton symport, no gene assigned.
- H+ [extracellular space] + uracil [extracellular space] → H+ [cytosol] + uracil [cytosol]. uracil transport in via proton symport, encoded by g.25284.CDS.2025.
- Urea [extracellular space] ⇌ Urea [cytosol]. Urea Transport via Facilitate Diffusion, encoded by g.25284.CDS.1751.
- H+ [extracellular space] + Uridine [extracellular space] ⇌ H+ [cytosol] + Uridine [cytosol]. Uridine Transport in via Proton Symport Reversible, encoded by g.25284.CDS.2269.
- H+ [extracellular space] + L-valine [extracellular space] ⇌ H+ [cytosol] + L-valine [cytosol]. L-valine reversible transport via proton symport, encoded by g.25284.CDS.1229 or g.25284.CDS.86.
- H+ [extracellular space] + Xanthine [extracellular space] → H+ [cytosol] + Xanthine [cytosol]. xanthine transport in via proton symport, encoded by g.25284.CDS.116.
- ATP [cytosol] + H2O [cytosol] + Zinc [extracellular space] → ADP [cytosol] + H+ [cytosol] + phosphate [cytosol] + Zinc [cytosol]. zinc transport via ABC system (EC 3.6.3.5), encoded by (g.25284.CDS.492) and (g.25284.CDS.1517 or g.25284.CDS.954 or g.25284.CDS.1566) and (g.25284.CDS.316).
- L-glutamate(1-) [extracellular space] + Sodium [extracellular space] → L-glutamate(1-) [cytosol] + Sodium [cytosol]. Major Facilitator (Mfs) Tcdb:2.A.18.6.3, encoded by ((g.25284.CDS.1098)) or ((g.25284.CDS.1503)).
- Chloride [extracellular space] ⇌ Chloride [cytosol]. Major Facilitator(MFS) TCDB:2.A.1.14.6, encoded by unknown gene.
- ATP [cytosol] + Cu2+ [extracellular space] + H2O [cytosol] → ADP [cytosol] + Cu2+ [cytosol] + H+ [cytosol] + phosphate [cytosol]. Copper transport via ABC system (EC 3.6.3.4), encoded by g.25284.CDS.1365.
- ATP [cytosol] + Cu2+ [cytosol] + H2O [cytosol] → ADP [cytosol] + Cu2+ [extracellular space] + H+ [cytosol] + phosphate [cytosol]. Copper export via ATPase (EC 3.6.3, 3.6.3.4), encoded by g.25284.CDS.1365.
- ATP [cytosol] + H2O [cytosol] + potassium [extracellular space] → ADP [cytosol] + H+ [extracellular space] + potassium [cytosol] + phosphate [cytosol]. H+/K+ Gastric/Non-Gastric P-ATPase And ABC ATPase (EC 3.6.3.10, 3.6.3.12), encoded by ((g.25284.CDS.1823)) or ((g.25284.CDS.1697)) or ((g.25284.CDS.989)).
- potassium [extracellular space] ⇌ potassium [cytosol]. potassium transport via uniport reversible (facilitated diffusion), encoded by g.25284.CDS.31.
- H+ [extracellular space] + potassium [cytosol] → H+ [cytosol] + potassium [extracellular space]. potassium proton antiporter irreversible, encoded by ((g.25284.CDS.2147)) or ((g.25284.CDS.2230)) or ((g.25284.CDS.2055)).
- H+ [extracellular space] + L-lysinium(1+) [extracellular space] ⇌ H+ [cytosol] + L-lysinium(1+) [cytosol]. L-lysine reversible transport via proton symport, encoded by g.25284.CDS.437 or g.25284.CDS.640.
- H+ [extracellular space] + L-lysinium(1+) [cytosol] → H+ [cytosol] + L-lysinium(1+) [extracellular space]. L-lysine transport out via proton antiport (cytoplasm to extracellular), encoded by g.25284.CDS.2379.
- ATP [cytosol] + H2O [cytosol] + magnesium [extracellular space] → ADP [cytosol] + H+ [cytosol] + magnesium [cytosol] + phosphate [cytosol]. magnesium transport via ABC system (EC 3.6.3.2), encoded by unknown gene.
- magnesium [cytosol] ⇌ magnesium [extracellular space]. magnesium transport in/out via permease (no H+), encoded by g.25284.CDS.1292 or g.25284.CDS.1741.
- H+ [extracellular space] + Nitrite [extracellular space] ⇌ H+ [cytosol] + Nitrite [cytosol]. nitrite transport in via proton symport, reversible, encoded by ((g.25284.CDS.1205)) or ((g.25284.CDS.1016)).
- Nitrite [cytosol] + Nitrate [extracellular space] → Nitrite [extracellular space] + Nitrate [cytosol]. nitrate transport in via nitrite antiport, no gene assigned.
- ATP [cytosol] + H2O [cytosol] + D-ribose [cytosol] → ADP [cytosol] + H+ [cytosol] + phosphate [cytosol] + D-ribose [extracellular space]. D-ribose transport out via ABC system, encoded by g.25284.CDS.1109.
- ATP [cytosol] + H2O [cytosol] + D-ribose [extracellular space] → ADP [cytosol] + H+ [cytosol] + phosphate [cytosol] + D-ribose [cytosol]. D-ribose transport via ABC system (EC 3.6.3.17), encoded by ((g.25284.CDS.1109)) or ((g.25284.CDS.1261)).

Genes: g.25284.CDS.379, g.25284.CDS.2291, g.25284.CDS.2104, g.25284.CDS.2269, g.25284.CDS.1014, g.25284.CDS.1487, g.25284.CDS.1945, g.25284.CDS.2112, g.25284.CDS.2103, g.25284.CDS.970, g.25284.CDS.2039, g.25284.CDS.711, g.25284.CDS.302, g.25284.CDS.1498, g.25284.CDS.756, g.25284.CDS.2278, g.25284.CDS.1719, g.25284.CDS.1146, g.25284.CDS.1365, g.25284.CDS.1677, g.25284.CDS.1735, g.25284.CDS.1863, g.25284.CDS.1830, g.25284.CDS.1119, g.25284.CDS.1070, g.25284.CDS.1920, g.25284.CDS.1399, g.25284.CDS.1737, g.25284.CDS.1594, g.25284.CDS.1292, g.25284.CDS.1741, g.25284.CDS.851, g.25284.CDS.1652, g.25284.CDS.1598, g.25284.CDS.1109, g.25284.CDS.1208, g.25284.CDS.1491, g.25284.CDS.1704, g.25284.CDS.1279, g.25284.CDS.1615, g.25284.CDS.1037, g.25284.CDS.1894, g.25284.CDS.1713, g.25284.CDS.1104, g.25284.CDS.1205, g.25284.CDS.70, g.25284.CDS.846, g.25284.CDS.1117, g.25284.CDS.1916, g.25284.CDS.428, g.25284.CDS.1181, g.25284.CDS.1042, g.25284.CDS.785, g.25284.CDS.1098, g.25284.CDS.445, g.25284.CDS.25, g.25284.CDS.1823, g.25284.CDS.1697, g.25284.CDS.989, g.25284.CDS.86, g.25284.CDS.1229, g.25284.CDS.981, g.25284.CDS.31, g.25284.CDS.2147, g.25284.CDS.2230, g.25284.CDS.2055, g.25284.CDS.1145, g.25284.CDS.1057, g.25284.CDS.437, g.25284.CDS.640, g.25284.CDS.2379, g.25284.CDS.2279, g.25284.CDS.919, g.25284.CDS.1672, g.25284.CDS.2102, g.25284.CDS.2275, g.25284.CDS.934, g.25284.CDS.1125, g.25284.CDS.725, g.25284.CDS.1761, g.25284.CDS.1825, g.25284.CDS.685, g.25284.CDS.830, g.25284.CDS.587, g.25284.CDS.2107, g.25284.CDS.2198, g.25284.CDS.219, g.25284.CDS.598, g.25284.CDS.2208, g.25284.CDS.2298, g.25284.CDS.258, g.25284.CDS.2152, g.25284.CDS.130, g.25284.CDS.1944, g.25284.CDS.45, g.25284.CDS.845, g.25284.CDS.1539, g.25284.CDS.2139, g.25284.CDS.1062, g.25284.CDS.2272, g.25284.CDS.861, g.25284.CDS.125, g.25284.CDS.2063, g.25284.CDS.1567, g.25284.CDS.1016, g.25284.CDS.609, g.25284.CDS.441, g.25284.CDS.320, g.25284.CDS.386, g.25284.CDS.64, g.25284.CDS.1286, g.25284.CDS.1835, g.25284.CDS.2090, g.25284.CDS.2032, g.25284.CDS.1936, g.25284.CDS.2262, g.25284.CDS.841, g.25284.CDS.1261, g.25284.CDS.1918, g.25284.CDS.1884, g.25284.CDS.1376, g.25284.CDS.2239, g.25284.CDS.2067, g.25284.CDS.2025, g.25284.CDS.1751, g.25284.CDS.116, g.25284.CDS.492, g.25284.CDS.1517, g.25284.CDS.954, g.25284.CDS.1566, g.25284.CDS.316, g.25284.CDS.1503, g.25284.CDS.2036, g.25284.CDS.2267, g.25284.CDS.2266, g.25284.CDS.1921, g.25284.CDS.1035